One subsystem of SRR9275332.asm1 (Gibbons-Lab/2021_microbiome_course_data), a genome-scale metabolic model of an organism or community that the file does not name: 4 reactions and 1 gene.
The model file names no subsystems; reactions are grouped by the subsystem or pathway that their identifiers have in BiGG, VMH, KEGG or MetaCyc, so a group may be only a fragment of its pathway.

reaction | equation | compartment | EC | gene rule | PMID
Hydroxymethylpyrimidine kinase (CTP) | 4-Amino-5-hydroxymethyl-2-methylpyrimidine + CTP => 4-Amino-2-methyl-5-phosphomethylpyrimidine + CDP + H+ | cytosol | - | k141_24_16 | -
Hydroxymethylpyrimidine kinase (UTP) | 4-Amino-5-hydroxymethyl-2-methylpyrimidine + UTP => 4-Amino-2-methyl-5-phosphomethylpyrimidine + H+ + UDP | cytosol | - | k141_24_16 | -
Hydroxymethylpyrimidine kinase (GTP) | 4-Amino-5-hydroxymethyl-2-methylpyrimidine + GTP => 4-Amino-2-methyl-5-phosphomethylpyrimidine + GDP + H+ | cytosol | - | k141_24_16 | -
Phosphopantothenate-cysteine ligase | D-4'-Phosphopantothenate + CTP + L-Cysteine => N-((R)-4-Phosphopantothenoyl)-L-cysteine + CDP + H+ + Phosphate | cytosol | 6.3.2.5 | - | -

Subsystem: Vitamins and Cofactor Biosynthesis